VALINE, LEUCINE, AND ISOLEUCINE METABOLISM in an organism or community that the file does not name
Subsystem of reduced_model_S13 (LewisLabUCSD/iCHO3K), a genome-scale metabolic model of an organism or community that the file does not name. It holds 19 reactions and 35 genes.

1. acyl-CoA dehydrogenase (isobutyryl-CoA), mitochondrial (ACOAD9m), EC 1.3.8, 1.3.99.3
   FAD + isobutyryl-coa -> FADH2 + 2-methylprop-2-enoyl-coa  (mitochondrion)
   Genes: Acadsb

2. 3-hydroxyacyl-CoA dehydratase (3-hydroxyisobutyryl-CoA) (mitochondria) (ECOAH12m), EC 4.2.1.17
   h2o + 2-methylprop-2-enoyl-coa <-> (s)-3-hydroxyisobutyryl-coa  (mitochondrion)
   Genes: Echs1 or (Hadha and Hadhb) or Ehhadh

3. 3-hydroxyisobutyryl-CoA hydrolase, mitochondrial (3HBCOAHLm), EC 3.1.2.4
   h2o + (s)-3-hydroxyisobutyryl-coa -> CoA + H+ + 3-hydroxy-2-methylpropanoate  (mitochondrion)
   Genes: Hibch

4. 3-hydroxyisobutyrate dehydrogenase, mitochondrial (HIBDm), EC 1.1.1.31
   NAD+ + 3-hydroxy-2-methylpropanoate <-> H+ + NADH + 2-methyl-3-oxopropanoate  (mitochondrion)
   Genes: Hibadh

5. malonate-semialdehyde dehydrogenase (acetylating), mitochondrial (MMTSADm), EC 1.2.1.18
   CoA + NAD+ + 2-methyl-3-oxopropanoate -> H+ + NADH + (r)-methylmalonyl-coa(5-)  (mitochondrion)
   Genes: Aldh6a1

6. methylmalonyl-CoA epimerase/racemase (MMEm), EC 5.1.99.1
   (r)-methylmalonyl-coa(5-) <-> (s)-methylmalonyl-coa(5-)  (mitochondrion)
   Genes: Mcee

7. Methylmalonyl-CoA decarboxylase, mitochondrial (MMCDm), EC 4.1.1.41, 4.1.1.9
   H+ + (s)-methylmalonyl-coa(5-) -> co2 + propanoyl-coa  (mitochondrion)
   Genes: Mlycd

8. acetyl-CoA C-acetyltransferase, mitochondrial (ACACT10m), EC 2.3.1.16, 2.3.1.9
   CoA + 2-methyl-3-acetoacetyl-coa <-> acetyl-coa + propanoyl-coa  (mitochondrion)
   Genes: Acat1

9. (S)-Methylmalonyl-CoA hydrolase (r0571), EC 3.1.2.17
   h2o + (s)-methylmalonyl-coa(5-) -> CoA + H+ + methylmalonate  (mitochondrion)
   Genes: Acsf3 or Acsf2

10. (S)-Methylmalonate semialdehyde:NAD+ oxidoreductase, mitochondrial (r0643), EC 1.2.1.3
   h2o + NAD+ + 2-methyl-3-oxopropanoate <-> 2 H+ + NADH + methylmalonate  (mitochondrion)
   Genes: Aldh7a1 or Aldh2 or LOC100757658 or Aldh9a1 or Aldh1b1

11. (S)-3-Hydroxyisobutyryl Coenzyme A Hydro-Lyase Valine, Leucine And Isoleucine Degradation (r0669)
   h2o + 2-methylprop-2-enoyl-coa -> 3-hydroxyisobutyryl coenzyme a  (mitochondrion)
   Genes: Hadha and Ehhadh and Echs1

12. 2-Methylprop-2-enoyl-CoA (2-Methylbut-2-enoyl-CoA), mitochondrial (ECOAH9m), EC 4.2.1.17
   h2o + trans-2-methylbut-2-enoyl-coa <-> (s)-3-hydroxy-2-methylbutyryl-coa  (mitochondrion)
   Genes: Echs1 or (Hadha and Hadhb) or Ehhadh

13. 3-hydroxyacyl-CoA dehydrogenase (2-Methylacetoacetyl-CoA), mitochondrial (HACD9m), EC 1.1.1.178, 1.1.1.35
   NAD+ + (s)-3-hydroxy-2-methylbutyryl-coa <-> H+ + NADH + 2-methyl-3-acetoacetyl-coa  (mitochondrion)
   Genes: Hsd17b10 or Ehhadh or Hadh

14. leucine transaminase (LEUTA), EC 2.6.1.42, 2.6.1.6, 2.6.1.67
   2-oxoglutarate + l-leucine <-> l-glutamate(1-) + 4-methyl-2-oxopentanoate  (cytosol)
   Genes: Bcat1

15. 3-oxoacid CoA-transferase (OCOAT1m), EC 2.8.3.5
   succinyl-coa + acetoacetate <-> succinate + acetoacetyl-coa  (mitochondrion)
   Genes: Oxct1 or LOC100771204 or LOC100772647 or LOC113833845

16. 2-oxoisovalerate dehydrogenase (acylating; 4-methyl-2-oxopentaoate), mitochondrial (OIVD1m), EC 1.2.1, 1.2.1.25
   CoA + NAD+ + 4-methyl-2-oxopentanoate -> NADH + co2 + isovaleryl-coa  (mitochondrion)
   Genes: (LOC100759869 and Bckdhb and Bckdha and Dld) or (Bckdha and Bckdhb and LOC100759869 and LOC100774281)

17. 3-Methylbutanoyl Coenzyme A: (Acceptor) 2, 3-Oxidoreductase Valine, Leucine And Isoleucine Degradation (r0655)
   ubiquinone-10 + isovaleryl-coa <-> ubiquinol-10 + 3-methylbut-2-enoyl-coa  (mitochondrion)
   Genes: Acadm or Ivd

18. methylcrotonoyl-CoA carboxylase, mitochondrial (MCCCrm), EC 6.4.1.4
   atp c10h12n5o13p3 + bicarbonate + 3-methylbut-2-enoyl-coa -> H+ + adp c10h12n5o10p2 + phosphate + 3-methylglutaconyl-coa  (mitochondrion)
   Genes: Mccc1 and Mccc2

19. methylglutaconyl-CoA hydratase (reversible), mitochondrial (MGCHrm), EC 4.2.1.18
   h2o + 3-methylglutaconyl-coa <-> hydroxymethylglutaryl coa c27h39n7o20p3s  (mitochondrion)
   Genes: Auh